Beta oxidation of poly-unsaturated fatty acids (mitochondrial) in Homo sapiens
Subsystem of blankName (saracardoso/Metabolic_Models), a genome-scale metabolic model of Homo sapiens. It holds 22 reactions and 11 genes.

1. MAR01174, EC 2.3.1.16, 1.1.1.211
   3-oxo-10(R)-hydroxy-octadeca-(6E,8E,12Z)-trienoate + CoA => 8(R)-hydroxy-hexadeca-(4E,6E,10Z)-trienoate + acetyl-CoA  (mitochondria)
   Genes: HADHA and HADHB and ACAA2
   Evidence: PMID 11356170

2. MAR01175, EC 1.3.3.6
   8(R)-hydroxy-hexadeca-(4E,6E,10Z)-trienoate + O2 => 8(R)-hydroxy-hexadeca-(2E,4E,6E,10Z)-tetraenoate + H2O2  (mitochondria)
   Genes: ACOX3 or ACOX1
   Evidence: PMID 11356170

3. MAR01176, EC 1.3.1.34
   8(R)-hydroxy-hexadeca-(2E,4E,6E,10Z)-tetraenoate + H+ + NADPH => 8(R)-hydroxy-hexadeca-(2E,6E,10Z)-trienoate + NADP+  (mitochondria)
   Genes: DECR1 or DECR2
   Evidence: PMID 11356170

4. MAR01177, EC 4.2.1.17
   8(R)-hydroxy-hexadeca-(2E,6E,10Z)-trienoate + H2O => 3(S),8(R)-dihydroxy-(6E,10Z)-hexadecadienoate  (mitochondria)
   Genes: HADHA and EHHADH and ECHS1
   Evidence: PMID 11356170

5. MAR01178, EC 1.1.1.35, 1.1.1.211
   3(S),8(R)-dihydroxy-(6E,10Z)-hexadecadienoate + NAD+ => 3-oxo-8(R)-hydroxy-hexadeca-(6E,10Z)-dienoate + H+ + NADH  (mitochondria)
   Genes: HSD17B10 and HADHA and HADH
   Evidence: PMID 11356170

6. MAR01179, EC 2.3.1.16, 1.1.1.211
   3-oxo-8(R)-hydroxy-hexadeca-(6E,10Z)-dienoate + CoA => 6(R)-hydroxy-tetradeca-(4E,8Z)-dienoate + acetyl-CoA  (mitochondria)
   Genes: HADHA and HADHB and ACAA2
   Evidence: PMID 11356170

7. MAR01180, EC 1.3.3.6
   6(R)-hydroxy-tetradeca-(4E,8Z)-dienoate + O2 => 6(R)-hydroxy-tetradeca-(2E,4E,8Z)-trienoate + H2O2  (mitochondria)
   Genes: ACOX3 or ACOX1
   Evidence: PMID 11356170

8. MAR01181, EC 1.3.1.34
   6(R)-hydroxy-tetradeca-(2E,4E,8Z)-trienoate + H+ + NADPH <=> 6(R)-hydroxy-tetradeca-(2E,8Z)-dienoate + NADP+  (mitochondria)
   Genes: DECR1 or DECR2
   Evidence: PMID 11356170

9. MAR01182, EC 4.2.1.17
   6(R)-hydroxy-tetradeca-(2E,8Z)-dienoate + H2O => 3(S),6(R)-dihydroxy-tetradec-(8Z)-enoate  (mitochondria)
   Genes: HADHA and EHHADH and ECHS1
   Evidence: PMID 11356170

10. MAR01183, EC 1.1.1.35, 1.1.1.211
   3(S),6(R)-dihydroxy-tetradec-(8Z)-enoate + NAD+ => 3-oxo-6(R)-hydroxy-tetradec-8-cis-enoate + H+ + NADH  (mitochondria)
   Genes: HSD17B10 and HADHA and HADH
   Evidence: PMID 11356170

11. MAR01184, EC 2.3.1.16, 1.1.1.211
   3-oxo-6(R)-hydroxy-tetradec-8-cis-enoate + CoA => 4(R)-hydroxy-dodec-(6Z)-enoate + acetyl-CoA  (mitochondria)
   Genes: HADHA and HADHB and ACAA2
   Evidence: PMID 11356170

12. MAR01221, EC 2.3.1.16, 1.1.1.211
   3-oxo-8(S)-hydroxy-hexadeca-(6E,10Z)-dienoate + CoA <=> 6(S)-hydroxy-tetradeca-(4E,8Z)-dienoate + acetyl-CoA  (mitochondria)
   Genes: HADHA and HADHB and ACAA2
   Evidence: PMID 11356170

13. MAR01223, EC 1.3.3.6
   6(S)-hydroxy-tetradeca-(4E,8Z)-dienoate + O2 => 6(S)-hydroxy-tetradeca-(2E,4E,8Z)-trienoate + H2O2  (mitochondria)
   Genes: ACOX3 or ACOX1
   Evidence: PMID 11356170

14. MAR01222, EC 1.3.1.34
   6(S)-hydroxy-tetradeca-(2E,4E,8Z)-trienoate + H+ + NADPH <=> 6(S)-hydroxy-tetradeca-(2E,8Z)-dienoate + NADP+  (mitochondria)
   Genes: DECR1 or DECR2
   Evidence: PMID 11356170

15. MAR01224, EC 4.2.1.17
   6(S)-hydroxy-tetradeca-(2E,8Z)-dienoate + H2O => 3(S),6(S)-dihydroxy-tetradec-(8Z)-enoate  (mitochondria)
   Genes: HADHA and EHHADH and ECHS1
   Evidence: PMID 11356170

16. MAR01225, EC 1.1.1.35, 1.1.1.211
   3(S),6(S)-dihydroxy-tetradec-(8Z)-enoate + NAD+ => 3-oxo-6(S)-hydroxy-tetradec-(8Z)-enoate + H+ + NADH  (mitochondria)
   Genes: HSD17B10 and HADHA and HADH
   Evidence: PMID 11356170

17. MAR01226, EC 2.3.1.16, 1.1.1.211
   3-oxo-6(S)-hydroxy-tetradec-(8Z)-enoate + CoA => 4(S)-hydroxy-dodec-(6Z)-enoate + acetyl-CoA  (mitochondria)
   Genes: HADHA and HADHB and ACAA2
   Evidence: PMID 11356170

18. MAR01216, EC 2.3.1.16, 1.1.1.211
   3-oxo-10(S)-hydroxy-octadeca-(6E,8E,12Z)-trienoate + CoA => 8(S)-hydroxy-hexadeca-(4E,6E,10Z)-trienoate + acetyl-CoA  (mitochondria)
   Genes: HADHA and HADHB and ACAA2
   Evidence: PMID 11356170

19. MAR01217, EC 1.3.3.6
   8(S)-hydroxy-hexadeca-(4E,6E,10Z)-trienoate + O2 => 8(S)-hydroxy-hexadeca-(2E,4E,6E,10Z)-tetraenoate + H2O2  (mitochondria)
   Genes: ACOX3 or ACOX1
   Evidence: PMID 11356170

20. MAR01218, EC 1.3.1.34
   8(S)-hydroxy-hexadeca-(2E,4E,6E,10Z)-tetraenoate + H+ + NADPH => 8(S)-hydroxy-hexadeca-(2E,6E,10Z)-trienoate + NADP+  (mitochondria)
   Genes: DECR1 or DECR2
   Evidence: PMID 11356170

21. MAR01219, EC 4.2.1.17
   3(S),8(S)-dihydroxy-(6E,10Z)-hexadecadienoate <=> 8(S)-hydroxy-hexadeca-(2E,6E,10Z)-trienoate + H2O  (mitochondria)
   Genes: HADHA and EHHADH and ECHS1
   Evidence: PMID 11356170

22. MAR01220, EC 1.1.1.35, 1.1.1.211
   3(S),8(S)-dihydroxy-(6E,10Z)-hexadecadienoate + NAD+ <=> 3-oxo-8(S)-hydroxy-hexadeca-(6E,10Z)-dienoate + H+ + NADH  (mitochondria)
   Genes: HSD17B10 and HADHA and HADH
   Evidence: PMID 11356170